Histidine metabolism in Escherichia coli 96 0932
Subsystem of AGORA2 Escherichia coli 96 0932, a genome-scale metabolic model of Escherichia coli 96 0932, version 2.01. It holds 17 reactions and 21 genes.

- ATP + 5-Phospho-alpha-D-ribose 1-diphosphate → Diphosphate + 1-(5-Phosphoribosyl)-ATP in the cytosol. ATP phosphoribosyltransferase (EC 2.4.2.17), encoded by 1005413.3.2739_1.peg.
- H2O + 1-(5-Phosphoribosyl)-ATP → H+ + Diphosphate + 1-(5-Phosphoribosyl)-AMP in the cytosol. phosphoribosyl-ATP pyrophosphatase (EC 3.6.1.31), encoded by 1005413.3.2746_5_4.peg.
- H2O + 1-(5-Phosphoribosyl)-AMP → 1-(5-Phosphoribosyl)-5-[(5-phosphoribosylamino)methylideneamino]imidazole-4-carboxamide in the cytosol. phosphoribosyl-AMP cyclohydrolase (EC 3.5.4.19), encoded by 1005413.3.2746_5_4.peg.
- 1-(5-Phosphoribosyl)-5-[(5-phosphoribosylamino)methylideneamino]imidazole-4-carboxamide ⇌ 5-[(5-phospho-1-deoxyribulos-1-ylamino)methylideneamino]-1-(5-phosphoribosyl)imidazole-4-carboxamide in the cytosol. 1-(5-phosphoribosyl)-5-[(5-phosphoribosylamino)methylideneamino)imidazole-4-carboxamide isomerase (EC 5.3.1.16), encoded by 1005413.3.2744_6.peg.
- L-glutamine + 5-[(5-phospho-1-deoxyribulos-1-ylamino)methylideneamino]-1-(5-phosphoribosyl)imidazole-4-carboxamide → 5-Amino-1-(5-Phospho-D-ribosyl)imidazole-4-carboxamide + D-erythro-1-(Imidazol-4-yl)glycerol 3-phosphate + L-glutamate + H+ in the cytosol. Imidazole-glycerol-3-phosphate synthase (EC 2.4.2.-), encoded by 1005413.3.2743_7.peg.
- D-erythro-1-(Imidazol-4-yl)glycerol 3-phosphate → H2O + 3-(Imidazol-4-yl)-2-oxopropyl phosphate in the cytosol. imidazoleglycerol-phosphate dehydratase (EC 4.2.1.19), encoded by 1005413.3.2742_11_8.peg.
- 2-Oxoglutarate + L-Histidinol phosphate ⇌ L-glutamate + 3-(Imidazol-4-yl)-2-oxopropyl phosphate in the cytosol. Histidinol-phosphate aminotransferase (EC 2.6.1.9), encoded by 1005413.3.2741_9.peg.
- N-Formimidoyl-L-glutamate + H2O + H+ → Formamide + L-glutamate in the cytosol. formimidoylglutamase (EC 3.5.3.8), encoded by EC960932_RS01455.
- H2O + L-Histidinol phosphate → L-Histidinol + phosphate in the cytosol. histidinol-phosphatase (EC 3.1.3.15), encoded by 1005413.3.2742_11_8.peg.
- H2O + L-Histidinol + 2 NAD+ → 3 H+ + L-histidine + 2 NADH in the cytosol. histidinol dehydrogenase (EC 1.1.1.23), encoded by 1005413.3.2740_15.peg.
- L-histidine → Ammonium + Urocanate in the cytosol. Histidase (EC 4.3.1.3), encoded by WP_001301840.1 or EC960932_RS28585.
- H+ + L-histidine → CO2 + Histamine in the cytosol. Histidine Decarboxylase (EC 4.1.1.22, 4.1.1.28), encoded by WP_001005582.1 or EC960932_RS01685.
- L-Histidinol + NAD+ ⇌ H+ + L-Histidinal + NADH in the cytosol. L-histidinol:NAD+ oxidoreductase, encoded by (WP_001302028.1 or EC960932_RS11690) or (EC960932_RS11690 or WP_001302028.1).
- H2O + L-Histidinal + NAD+ → 2 H+ + L-histidine + NADH in the cytosol. L-histidinal:NAD+ oxidoreductase, encoded by (WP_001302028.1 or EC960932_RS11690) or (WP_001302028.1 or EC960932_RS11690).
- H2O + imidazole-4-acetaldehyde + NAD+ → 2 H+ + imidazol-4-ylacetate + NADH in the cytosol. Imidazole Acetaldeyde Dehydrogenase (EC 1.2.1.3), encoded by WP_000115947.1 or WP_001075665.1 or WP_000048658.1 or WP_001301920.1 or WP_000153502.1.
- H2O + Indole-3-acetamide → indole-3-acetate + Ammonium in the cytosol. iad[c] amidohydrolase (EC 3.5.1.4), encoded by EC960932_RS22220.
- H2O + N-Formyl-L-aspartate ⇌ L-aspartate + Formate in the cytosol. N-Formyl-L-aspartate amidohydrolase, encoded by EC960932_RS13320.